# Histidine Biosynthesis (SMP0394489)

Organism: Fusobacterium nucleatum subsp. vincentii 4_1_13
Category: Metabolite Pathway / Metabolic
Propagated by homology from SMP0000830

## Summary
Histidine biosynthesis starts with a product of PRPP biosynthesis pathway, phosphoribosyl pyrophosphate which interacts with a hydrogen ion through an ATP phosphoribosyltransferase resulting in an pyrophosphate and a phosphoribosyl-ATP. The phosphoribosyl-ATP interacts with water through a phosphoribosyl-AMP cyclohydrolase / phosphoribosyl-ATP pyrophosphatase resulting in the release of pyrophosphate, hydrogen ion and a phosphoribosyl-AMP. The same enzyme proceeds to interact with phosphoribosyl-AMP and water resulting in a 1-(5'-Phosphoribosyl)-5-amino-4-imidazolecarboxamide. The product is then isomerized by a N-(5'-phospho-L-ribosyl-formimino)-5-amino-1-(5'-phosphoribosyl)-4-imidazolecarboxamide isomerase resulting in a PhosphoribosylformiminoAICAR-phosphate, which reacts with L-glutamine through an imidazole glycerol phosphate synthase resulting in a L-glutamic acid, hydrogen ion, 5-aminoimidazole-4-carboxamide and a D-erythro-imidazole-glycerol-phosphate. D-erythro-imidazole-glycerol-phosphate reacts with a imidazoleglycerol-phosphate dehydratase / histidinol-phosphatase, dehydrating the compound and resulting in a imidazole acetol-phosphate. Next, imidazole acetol-phosphate reacts with L-glutamic acid through a histidinol-phosphate aminotransferase, releasing oxoglutaric acid and L-histidinol-phosphate. The latter compound interacts with water and a imidazoleglycerol-phosphate dehydratase / histidinol-phosphatase resulting in L-histidinol and phosphate. L-histidinol interacts with a NAD-driven histidinol dehydrogenase resulting in a Histidinal. Histidinal in turn reacts with water in a NAD driven histidinal dehydrogenase resulting in L-Histidine. L-Histidine then represses ATP phosphoribosyltransferase, regulation its own biosynthesis.